One subsystem of Pichia pastoris genome-scale metabolic model (pkocabas80/iPichia2), a genome-scale metabolic model of Komagataella pastoris: 34 reactions and 26 genes.

- 2 atp + h2o + bicarbonate + l-glutamine -> 2 adp + 2 h+ + phosphate + l-glutamate + carbamoyl phosphate in the nucleus. carbamoyl-phosphate synthase (glutamine-hydrolysing), nuclear (EC 6.3.5.5), no gene assigned.
- h2o + nad+ + n4-acetylaminobutanal -> 2 h+ + nadh + 4-acetamidobutanoate in the cytosol. N4-Acetylaminobutanal:NAD+ oxidoreductase (EC 1.2.1.3), no gene assigned.
- h2o + 4-guanidinobutanamide -> ammonium + 4-guanidinobutanoate in the cytosol. amidase (EC 3.5.1.4), encoded by COBRAProtein369 [PAS_chr2-1_0400] or COBRAProtein631 [PAS_chr3_0283].
- 2-oxoglutarate + l-erythro-4-hydroxyglutamate -> l-glutamate + 4-hydroxy-2-oxoglutarate in the peroxisome. L-erythro-4-Hydroxyglutamate:2-oxoglutarate aminotransferase, peroxisomal (EC 2.6.1.1), encoded by COBRAProtein1018 [PAS_chr4_0974].
- 2 h+ + nadph + l-1-pyrroline-3-hydroxy-5-carboxylate -> nadp + trans-4-hydroxy-l-proline in the cytosol. L-hydroxyproline reductase (NADP) (EC 1.5.1.2), encoded by COBRAProtein916 [PAS_chr4_0398].
- nad+ + trans-4-hydroxy-l-proline -> 2 h+ + nadh + l-1-pyrroline-3-hydroxy-5-carboxylate in the mitochondria. L-hydroxyproline dehydrogenase (NAD), mitochondrial (EC 1.5.1.12), encoded by COBRAProtein571 [PAS_chr2-2_0496].
- h2o + h+ + l-1-pyrroline-3-hydroxy-5-carboxylate <-> l-4-hydroxyglutamate semialdehyde in the mitochondria. L-1-Pyrroline-3-hydroxy-5-carboxylate spontaneous conversion to L-4-Hydroxyglutamate semialdehyde, no gene assigned.
- h2o + nad+ + l-4-hydroxyglutamate semialdehyde <-> 2 h+ + nadh + l-erythro-4-hydroxyglutamate in the mitochondria. L-4-hydroxyglutamate semialdehyde dehydrogenase, mitochondrial (EC 1.5.1.12), encoded by COBRAProtein571 [PAS_chr2-2_0496].
- 2-oxoglutarate + l-erythro-4-hydroxyglutamate -> l-glutamate + 4-hydroxy-2-oxoglutarate in the mitochondria. L-erythro-4-Hydroxyglutamate:2-oxoglutarate aminotransferase, mitochondrial (EC 2.6.1.1), encoded by COBRAProtein56 [PAS_chr1-1_0200].
- acetyl-coa + l-glutamate -> h+ + coa + n-acetyl-l-glutamate in the mitochondria. N-acteylglutamate synthase, mitochondrial (EC 2.3.1.1), encoded by COBRAProtein201 [PAS_chr1-4_0215] or COBRAProtein605 [PAS_chr3_0176].
- atp + n-acetyl-l-glutamate -> adp + n-acetyl-l-glutamyl 5-phosphate in the mitochondria. acetylglutamate kinase, mitochondrial (EC 2.7.2.8), encoded by COBRAProtein324 [PAS_chr2-1_0168].
- h+ + nadph + n-acetyl-l-glutamyl 5-phosphate -> phosphate + nadp + n-acetyl-l-glutamate 5-semialdehyde in the mitochondria. N-acetyl-g-glutamyl-phosphate reductase, irreversible, mitochondrial (EC 1.2.1.38), encoded by COBRAProtein324 [PAS_chr2-1_0168].
- l-glutamate + n-acetyl-l-glutamate 5-semialdehyde -> 2-oxoglutarate + n-acetylornithine in the mitochondria. acteylornithine transaminase, irreversible, mitochondrial (EC 2.6.1.11), encoded by COBRAProtein956 [PAS_chr4_0645].
- l-glutamate + n-acetylornithine -> n-acetyl-l-glutamate + ornithine in the mitochondria. ornithine transacetylase, irreversible, mitochondrial (EC 2.3.1.35), encoded by COBRAProtein605 [PAS_chr3_0176].
- 2 h2o + nad+ + l-1-pyrroline-3-hydroxy-5-carboxylate -> h+ + nadh + l-erythro-4-hydroxyglutamate in the mitochondria. L-1-pyrroline-3-hydroxy-5-carboxylate dehydrogenase (EC 1.5.1.12), encoded by COBRAProtein571 [PAS_chr2-2_0496].
- nadp + trans-4-hydroxy-l-proline -> 2 h+ + nadph + l-1-pyrroline-3-hydroxy-5-carboxylate in the mitochondria. L-hydroxyproline dehydrogenase (NADP), mitochondrial (EC 1.5.1.12), encoded by COBRAProtein571 [PAS_chr2-2_0496].
- h2o + l-glutamine + 2 atp + bicarbonate -> 2 h+ + phosphate + l-glutamate + 2 adp + carbamoyl phosphate in the cytosol. carbamoyl-phosphate synthase (glutamine-hydrolysing) (EC 6.3.5.5), encoded by (COBRAProtein853 [PAS_chr4_0138] and COBRAProtein745 [PAS_chr3_0799]) or COBRAProtein497 [PAS_chr2-2_0142].
- ornithine + carbamoyl phosphate -> h+ + phosphate + l-citrulline in the cytosol. ornithine carbamoyltransferase, irreversible (EC 2.1.3.3), encoded by COBRAProtein709 [PAS_chr3_0623].
- atp + l-aspartate + l-citrulline <-> diphosphate + h+ + amp + n(omega)-(l-arginino)succinate in the cytosol. argininosuccinate synthase, reversible (EC 6.3.4.5), encoded by COBRAProtein613 [PAS_chr3_0216].
- n(omega)-(l-arginino)succinate <-> l-arginine + fumarate in the cytosol. argininosuccinate lyase (EC 4.3.2.1), encoded by COBRAProtein89 [PAS_chr1-1_0389].
- h2o + l-arginine -> urea + ornithine in the cytosol. arginase (EC 3.5.3.1), encoded by COBRAProtein529 [PAS_chr2-2_0288] or COBRAProtein964 [PAS_chr4_0684].
- h+ + ornithine -> co2 + putrescine in the cytosol. Ornithine Decarboxylase (EC 4.1.1.17), encoded by COBRAProtein662 [PAS_chr3_0417].
- s-adenosylmethioninamine + putrescine -> h+ + 5-methylthioadenosine + spermidine in the cytosol. spermidine synthase (EC 2.5.1.16), encoded by COBRAProtein463 [PAS_chr2-1_0885] or COBRAProtein957 [PAS_chr4_0648].
- h2o [cytosol] + ubiquinone-6 [mitochondria] + spermidine [cytosol] -> ubiquinol-6 [mitochondria] + 4-aminobutanal [cytosol] + 1,3-diaminopropane [cytosol]. deoxyhypusine synthase, cytosolic/mitochondrial (EC 1.5.99.6), encoded by COBRAProtein146 [PAS_chr1-3_0211].
- s-adenosylmethioninamine + spermidine -> h+ + 5-methylthioadenosine + spermine in the cytosol. spermine synthase (EC 2.5.1.16), encoded by COBRAProtein463 [PAS_chr2-1_0885] or COBRAProtein957 [PAS_chr4_0648].
- 2-oxoglutarate + ornithine -> l-glutamate + l-glutamate 5-semialdehyde in the cytosol. ornithine transaminase (EC 2.6.1.13), encoded by COBRAProtein661 [PAS_chr3_0410].
- l-glutamate 5-semialdehyde <-> h2o + h+ + 1-pyrroline-5-carboxylate in the cytosol. L-glutamate 5-semialdehyde dehydratase, reversible, no gene assigned.
- 2 h+ + nadph + 1-pyrroline-5-carboxylate -> nadp + l-proline in the cytosol. pyrroline-5-carboxylate reductase (EC 1.5.1.2), encoded by COBRAProtein916 [PAS_chr4_0398].
- l-glutamate + atp -> adp + l-glutamate 5-phosphate in the cytosol. glutamate 5-kinase (EC 2.7.2.11), encoded by COBRAProtein634 [PAS_chr3_0294].
- h+ + nadh + l-glutamate 5-phosphate -> phosphate + nad+ + l-glutamate 5-semialdehyde in the cytosol. glutamate-5-semialdehyde dehydrogenase (EC 1.2.1.41), encoded by COBRAProtein961 [PAS_chr4_0665].
- h+ + nadph + l-glutamate 5-phosphate -> phosphate + nadp + l-glutamate 5-semialdehyde in the cytosol. glutamate-5-semialdehyde dehydrogenase (EC 1.2.1.41), encoded by COBRAProtein961 [PAS_chr4_0665].
- 2-oxoglutarate + l-erythro-4-hydroxyglutamate -> l-glutamate + 4-hydroxy-2-oxoglutarate in the cytosol. L-erythro-4-Hydroxyglutamate:2-oxoglutarate aminotransferase (EC 2.6.1.1), encoded by COBRAProtein956 [PAS_chr4_0645] or COBRAProtein1018 [PAS_chr4_0974].
- 2 h+ + nadh + l-1-pyrroline-3-hydroxy-5-carboxylate -> nad+ + trans-4-hydroxy-l-proline in the cytosol. L-hydroxyproline reductase (NAD) (EC 1.5.1.2), encoded by COBRAProtein916 [PAS_chr4_0398].
- nad+ + l-proline -> 2 h+ + nadh + 1-pyrroline-5-carboxylate in the mitochondria. proline oxidase (NAD), mitochondrial (EC 1.5.99.8), encoded by COBRAProtein160 [PAS_chr1-3_0269].

Subsystem: Arginine and Proline Metabolism